Pyrimidine metabolism in Listeria monocytogenes
Subsystem of 1639.993 (emmamglass/PATHGENN), a genome-scale metabolic model of Listeria monocytogenes. It holds 64 reactions and 55 genes.
The model file names no subsystems; reactions are grouped by the subsystem or pathway that their identifiers have in BiGG, VMH, KEGG or MetaCyc, so a group may be only a fragment of its pathway.
Gene identifiers with a prefix, such as lmt:LMRG_00982, appear to be sequence matches in KEGG and can belong to other species.

reaction | equation | compartment | EC | gene rule | PMID
rxn38060_c: CARBPSYN-RXN | H2CO3 + H2O + 2 ATP + L-Glutamine -> 2 ADP + Phosphate + L-Glutamate + 2 H+ + Carbamoylphosphate | cytosol | 6.3.5.5 | haxi:HAALTHF_04080n or lmt:LMRG_00982 or lmo:lmo1836 | -
rxn35448_c: ASPCARBTRANS-RXN | L-Aspartate + Carbamoylphosphate -> N-Carbamoyl-L-aspartate + Phosphate + H+ | cytosol | 2.1.3.2 | smag:AN936_04810 or lmt:LMRG_00985 | -
rxn35449_c: Dihydroorotase | H+ + N-Carbamoyl-L-aspartate <-> H2O + S-Dihydroorotate | cytosol | 3.5.2.3 | lmn:LM5578_2039 | -
rxn01361_c: (S)-Dihydroorotate:Nad+ Oxidoreductase | S-Dihydroorotate + NAD <-> Orotate + NADH + H+ | cytosol | 1.3.1.14, 1.3.3.2 | tsu:Tresu_2513 or tha:TAM4_1200 or lmoc:LMOSLCC5850_1895 | -
rxn38243_c: OPRT | Orotidylic acid + PPi + H+ <-> PRPP + Orotate | cytosol | 2.4.2.10 | lmn:LM5578_2033 | -
rxn29942_c: UMP diphosphorylase | Uracil + PRPP -> UMP + PPi + H+ | cytosol | 2.4.2.9 | lmo:lmo2538 or lmo:lmo1840 | -
rxn00715_c: ITP:uridine 5'-phosphotransferase | ITP + Uridine <-> IDP + H+ + UMP | cytosol | 2.7.1.48 | lmt:LMRG_01473 | -
rxn00707_c: ITP:cytidine 5'-phosphotransferase | ITP + Cytidine <-> CMP + H+ + IDP | cytosol | 2.7.1.48 | lmt:LMRG_01473 | -
rxn01679_c: dUTP:uridine 5'-phosphotransferase | dUTP + Uridine <-> dUDP + H+ + UMP | cytosol | 2.7.1.48 | lmt:LMRG_01473 | -
rxn01370_c: dGTP:uridine 5'-phosphotransferase | dGTP + Uridine <-> H+ + UMP + dGDP | cytosol | 2.7.1.48 | lmt:LMRG_01473 | -
rxn38833_c: GTP:uridine 5'-phosphotransferase | GTP + Uridine <-> GDP + H+ + UMP | cytosol | 2.7.1.48 | lmt:LMRG_01473 | -
rxn00712_c: UTP:uridine 5'-phosphotransferase | UTP + Uridine <-> UDP + H+ + UMP | cytosol | 2.7.1.48 | lmt:LMRG_01473 | -
rxn01674_c: dCTP:uridine 5'-phosphotransferase | Uridine + dCTP <-> H+ + UMP + dCDP | cytosol | 2.7.1.48 | lmt:LMRG_01473 | -
rxn01516_c: dTTP:uridine 5'-phosphotransferase | Uridine + TTP <-> H+ + UMP + dTDP | cytosol | 2.7.1.48 | lmt:LMRG_01473 | -
rxn38831_c: ATP:uridine 5'-phosphotransferase | ATP + Uridine <-> ADP + H+ + UMP | cytosol | 2.7.1.48 | lmt:LMRG_01473 | -
rxn01129_c: dATP:uridine 5'-phosphotransferase | dATP + Uridine <-> H+ + UMP + dADP | cytosol | 2.7.1.48 | lmt:LMRG_01473 | -
rxn31059_c: Rxnqt-4150 | H2O + UMP -> Phosphate + Uridine | cytosol | 3.1.3.5 | pbut:DTO10_09525 or bih:BIP78_1623 or lmod:LMON_0129 or pdh:B9T62_01610 | -
rxn33463_c: Cytidine Deaminase | H2O + H+ + Cytidine <-> NH3 + Uridine | cytosol | 3.5.4.5 | sagp:V193_04415 or lmo:lmo1463 | -
rxn01366_c: Uridine:Phosphate Alpha-D-Ribosyltransferase | Phosphate + Uridine <-> Uracil + Ribose 1-phosphate | cytosol | 2.4.2.2, 2.4.2.3 | lmo:lmo1993 | -
rxn30752_c: 5-ribosyluracil 5-phosphate synthetase | Uracil + ribose-5-phosphate <-> H2O + Pseudouridine 5'-phosphate | cytosol | 3.2.-.-, 4.2.1.70 | lmt:LMRG_01503 | -
rxn02375_c: ATP:pseudouridine 5'-phosphotransferase | Pseudouridine + ATP <-> Pseudouridine 5'-phosphate + ADP + H+ | cytosol | 2.7.1.83 | lmh:LMHCC_0265 | -
rxn01799_c: deoxyuridine:orthophosphate 2-deoxy-D-ribosyltransferase | Deoxyuridine + Phosphate <-> Uracil + deoxyribose-1-phosphate | cytosol | 2.4.2.1, 2.4.2.23, 2.4.2.3 | lmt:LMRG_01003 or lmo:lmo1953 or lmo:lmo1993 | -
rxn01146_c: Thymidine:Phosphate Deoxy-Alpha-D-Ribosyltransferase | Phosphate + Thymidine <-> deoxyribose-1-phosphate + Thymine | cytosol | 2.4.2.2, 2.4.2.4 | lmo:lmo1993 | -
rxn01025_c: 5-Methylcytosine aminohydrolase | 5-Methylcytosine + H2O + H+ <-> Thymine + NH3 | cytosol | 3.5.4.1 | sfa:Sfla_2548 | -
rxn01648_c: Cytidine:orthophosphate alpha-D-ribosyltransferase | Cytosine + Ribose 1-phosphate -> Phosphate + Cytidine | cytosol | 2.4.2.2 | lmo:lmo1993 | -
rxn01705_c: dCTP:cytidine 5'-phosphotransferase | Cytidine + dCTP <-> CMP + H+ + dCDP | cytosol | 2.7.1.48 | lmt:LMRG_01473 | -
rxn01221_c: dCDP nucleotidohydrolase | dCDP + H2O -> dCMP + Phosphate + 2 H+ | cytosol | 3.6.1.12, 3.6.1.6 | tgr:Tgr7_0591 | -
rxn29952_c: 5'-Nucleotidase (Dcmp) | H2O + dCMP -> Deoxycytidine + Phosphate | cytosol | 3.1.3.-, 3.1.3.5 | pbut:DTO10_09525 or bih:BIP78_1623 or lmod:LMON_0129 or prq:CYG50_02685 or pdh:B9T62_01610 | -
rxn01800_c: Deoxycytidine aminohydrolase | H2O + H+ + Deoxycytidine <-> NH3 + Deoxyuridine | cytosol | 3.5.4.14, 3.5.4.5 | sagp:V193_04415 or lmo:lmo1463 | -
rxn01518_c: ATP:deoxyuridine 5'-phosphotransferase | ATP + Deoxyuridine <-> ADP + H+ + dUMP | cytosol | 2.7.1.21 | lmo:lmo2544 | -
rxn29956_c: 5'-Nucleotidase (Dump) | dUMP + H2O -> Phosphate + Deoxyuridine | cytosol | 3.1.3.5 | pbut:DTO10_09525 or bih:BIP78_1623 or lmod:LMON_0129 or prq:CYG50_02685 or pdh:B9T62_01610 | -
rxn30447_c: ATP:dUMP phosphotransferase | ATP + H+ + dUMP <-> ADP + dUDP | cytosol | 2.7.4.4, 2.7.4.9 | lmt:LMRG_02240 | -
rxn01706_c: dUTP:cytidine 5'-phosphotransferase | dUTP + Cytidine <-> CMP + H+ + dUDP | cytosol | 2.7.1.48 | lmt:LMRG_01473 | -
rxn30431_c: 2'-Deoxyuridine 5'-diphosphate:oxidized-thioredoxin | UDP + trdrd <-> H2O + dUDP + trdox | cytosol | 1.17.4.1 | lmo:lmo2154 or naa:Nps_03390 or lmo:lmo2155 | -
rxn33340_c: Dudp Phosphotransferase | ATP + dUDP <-> ADP + dUTP | cytosol | 2.7.4.6 | lmt:LMRG_01076 | -
rxn32257_c: Dutp Pyrophosphatase | H2O + dUTP -> PPi + 2 H+ + dUMP | cytosol | 3.6.1.19, 3.6.1.23 | gct:GC56T3_0826 or lmn:LM5578_1838 or lmt:LMRG_00685 or ntr:B0W44_04475 | -
rxn32556_c: 5,10-Methylenetetrahydrofolate:dUMP C-methyltransferase | 5-10-Methylenetetrahydrofolate + dUMP -> dTMP + Dihydrofolate | cytosol | 2.1.1.45 | lmt:LMRG_01021 | -
rxn29955_c: 5'-nucleotidase (dTMP) | dTMP + H2O -> Thymidine + Phosphate | cytosol | 3.1.3.35, 3.1.3.5 | pbut:DTO10_09525 or bih:BIP78_1623 or lmod:LMON_0129 or prq:CYG50_02685 or pdh:B9T62_01610 | -
rxn01143_c: ATP:thymidine 5'-phosphotransferase | Thymidine + ATP <-> dTMP + ADP + H+ | cytosol | 2.7.1.21 | lmo:lmo2544 | -
rxn33672_c: Thymidylate Kinase | ATP + H+ + dTMP <-> ADP + dTDP | cytosol | 2.7.4.12, 2.7.4.13, 2.7.4.9 | lmt:LMRG_02240 | -
rxn01515_c: dTTP:cytidine 5'-phosphotransferase | TTP + Cytidine <-> dTDP + CMP + H+ | cytosol | 2.7.1.48 | lmt:LMRG_01473 | -
rxn32898_c: Dtdp Phosphotransferase | ATP + dTDP <-> ADP + TTP | cytosol | 2.7.4.6 | lmt:LMRG_01076 | -
rxn31917_c: Dcmp Aminohydrolase | H2O + H+ + dCMP <-> NH3 + dUMP | cytosol | 3.5.4.12 | lmo:lmo1483 | -
rxn32758_c: Thioredoxin Reductase (Nadph) | NADPH + H+ + trdox <-> NADP + trdrd | cytosol | 1.6.4.5, 1.8.1.9 | chg:AXF12_10775 or git:C6V83_10585 or lmo:lmo2478 or cte:CT1512 or rop:ROP_71870 or elm:ELI_0642 or hcv:FTV88_2844 or mvq:MYVA_2637 or tfa:BW733_11380 | -
rxn30430_c: 2'-Deoxycytidine diphosphate:oxidized-thioredoxin 2'-oxidoreductase | CDP + trdrd <-> H2O + dCDP + trdox | cytosol | 1.17.4.1 | lmo:lmo2154 or naa:Nps_03390 or lmo:lmo2155 | -
rxn32308_c: Dcdp Phosphotransferase | ATP + dCDP <-> ADP + dCTP | cytosol | 2.7.4.6 | lmt:LMRG_01076 | -
rxn01222_c: dCTP nucleotidohydrolase | dCTP + H2O -> PPi + 2 H+ + dCMP | cytosol | 3.6.1.12, 3.6.1.65, 3.6.1.9 | tgr:Tgr7_0591 | -
rxn28376_c: Cytidylate Kinase | ATP + H+ + dCMP <-> ADP + dCDP | cytosol | 2.7.4.14, 2.7.4.25 | lmo:lmo1939 | -
rxn00368_c: UTP:cytidine 5'-phosphotransferase | UTP + Cytidine <-> UDP + CMP + H+ | cytosol | 2.7.1.48 | lmt:LMRG_01473 | -
rxn01510_c: dGTP:cytidine 5'-phosphotransferase | dGTP + Cytidine <-> CMP + H+ + dGDP | cytosol | 2.7.1.48 | lmt:LMRG_01473 | -
rxn00365_c: ATP:cytidine 5'-phosphotransferase | ATP + Cytidine <-> ADP + CMP + H+ | cytosol | 2.7.1.-, 2.7.1.213, 2.7.1.48 | lmt:LMRG_01473 | -
rxn00369_c: GTP:cytidine 5'-phosphotransferase | GTP + Cytidine <-> GDP + CMP + H+ | cytosol | 2.7.1.-, 2.7.1.48 | lmt:LMRG_01473 | -
rxn01128_c: dATP:cytidine 5'-phosphotransferase | dATP + Cytidine <-> dADP + CMP + H+ | cytosol | 2.7.1.48 | lmt:LMRG_01473 | -
rxn32095_c: Ump Kinase | ATP + H+ + UMP <-> ADP + UDP | cytosol | 2.7.4.14, 2.7.4.22, 2.7.4.4 | lmo:lmo1939 or lmo:lmo1313 | -
rxn32982_c: Cytidine-5'-Monophosphate Phosphohydrolase | H2O + CMP -> Phosphate + Cytidine | cytosol | 3.1.3.5, 3.1.3.91 | pbut:DTO10_09525 or bih:BIP78_1623 or lmod:LMON_0129 or pdh:B9T62_01610 | -
rxn33550_c: ATP:UDP phosphotransferase | ATP + UDP <-> ADP + UTP | cytosol | 2.7.4.6 | lmt:LMRG_01076 | -
rxn33242_c: CTP synthase | H2O + ATP + L-Glutamine + UTP -> ADP + Phosphate + L-Glutamate + CTP + 2 H+ | cytosol | 6.3.4.2 | lmt:LMRG_02710 or hhm:BN341_18130 | -
rxn32981_c: ATP:CDP phosphotransferase | ATP + CDP <-> ADP + CTP | cytosol | 2.7.4.6 | lmt:LMRG_01076 | -
rxn32058_c: Utp:Ammonia Ligase (Adp-Forming) | ATP + NH3 + UTP -> ADP + Phosphate + CTP + 2 H+ | cytosol | 6.3.4.2 | lmt:LMRG_02710 or hhm:BN341_18130 | -
rxn00107_c: Atp:2'-Deoxy-5-Hydroxymethylcytidine-5'-Diphosphate Phosphotransferase | 2'-Deoxy-5-hydroxymethylcytidine-5'-diphosphate + ATP <-> 2'-Deoxy-5-hydroxymethylcytidine-5'-triphosphate + ADP | cytosol | 2.7.4.6 | lmt:LMRG_01076 | -
rxn38244_c: ODCase | H+ + Orotidylic acid -> CO2 + UMP | cytosol | 4.1.1.23 | lmo:lmo1832 | -
rxn16149_c: 3-Hydroxypropionate:Nadp+ Oxidoreductase | Hydracrylic acid + NADP <-> NADPH + H+ + 3-Oxopropanoate | cytosol | 1.1.1.-, 1.1.1.298 | lok:Loa_02425 or kpd:CW740_11320 | -
rxn27766_c: Cytidylate Kinase | ATP + CMP + H+ <-> ADP + CDP | cytosol | 2.7.4.14, 2.7.4.25 | lmo:lmo1939 | -
rxn00717_c: Cytosine aminohydrolase | Cytosine + H2O + H+ -> NH3 + Uracil | cytosol | 3.5.4.1 | sfa:Sfla_2548 | -

Genes: tgr:Tgr7_0591, haxi:HAALTHF_04080n, lmt:LMRG_00982, lmo:lmo1836, chg:AXF12_10775, git:C6V83_10585, lmo:lmo2478, cte:CT1512, rop:ROP_71870, elm:ELI_0642, hcv:FTV88_2844, mvq:MYVA_2637, tfa:BW733_11380, lmo:lmo2538, lmo:lmo1840, lmh:LMHCC_0265, lmt:LMRG_01503, lmt:LMRG_01473, lmt:LMRG_01003, lmo:lmo1953, lmo:lmo1993, pbut:DTO10_09525, bih:BIP78_1623, lmod:LMON_0129, prq:CYG50_02685, pdh:B9T62_01610, lmo:lmo2154, naa:Nps_03390, lmo:lmo2155, gct:GC56T3_0826, lmn:LM5578_1838, lmt:LMRG_00685, ntr:B0W44_04475, lmo:lmo2544, tsu:Tresu_2513, tha:TAM4_1200, lmoc:LMOSLCC5850_1895, smag:AN936_04810, lmt:LMRG_00985, lmn:LM5578_2039, lmt:LMRG_02710, hhm:BN341_18130, lmt:LMRG_01076, sagp:V193_04415, lmo:lmo1463, lmt:LMRG_02240, lmn:LM5578_2033, lmo:lmo1832, lok:Loa_02425, kpd:CW740_11320, lmt:LMRG_01021, lmo:lmo1483, lmo:lmo1939, lmo:lmo1313, sfa:Sfla_2548